Starch and sucrose metabolism in Homo sapiens
Subsystem of iPSC_DA (opencobra/cobratoolbox), a genome-scale metabolic model of Homo sapiens. It holds 19 reactions and 29 genes.

1. Alpha-Amylase, Extracellular (Strch1 -> Strch2) (AMY1e)
   8 H2O + Starch, Structure 1 (1,6-{7[1,4-Glc], 4[1,4-Glc]}) → 8 D-Glucose + Starch, Structure 2 (1,6-{2[1,4-Glc], [1,4-Glc]})  (extracellular space)
   Genes: (SLC3A2) or (AMY2B) or (AMY1C) or (AMY1A) or (AMY1B) or (SLC3A1 and SLC7A9) or (AMY1A) or (AMY2A)

2. Alpha-Amylase (RE0915E)
   H2O + Maltotetraose ⇌ D-Glucose + Maltotriose  (extracellular space)
   Genes: (AMY2B) or (LYZL1) or (AMY1A) or (AMY1B) or (AMY1C) or (AMY2A) or (AMY1A) or (AMY1B) or (AMY1C) or (AMY2A)

3. Alpha-Amylase (RE0926E), EC 3.2.1.20, 3.2.1.74
   H2O + Maltopentaose ⇌ D-Glucose + Maltotetraose  (extracellular space)
   Genes: (AMY1A) or (AMY1B) or (AMY1C) or (AMY2A) or (AMY1A) or (AMY1B) or (AMY1C) or (AMY2A) or (AMY2B) or (LYZL1)

4. Alpha-Amylase (RE0935E), EC 3.2.1.20
   H2O + Maltohexaose ⇌ D-Glucose + Maltopentaose  (extracellular space)
   Genes: (AMY1A) or (AMY1B) or (AMY1C) or (AMY2A) or (AMY1A) or (AMY1B) or (AMY1C) or (AMY2A) or (AMY2B) or (LYZL1)

5. Alpha-Amylase (RE0944E), EC 3.2.1.20
   H2O + Maltoheptaose ⇌ D-Glucose + Maltohexaose  (extracellular space)
   Genes: (AMY1A) or (AMY1B) or (AMY1C) or (AMY2A) or (AMY1A) or (AMY1B) or (AMY1C) or (AMY2A) or (AMY2B) or (LYZL1)

6. Oligo-1, 6-Glucosidase (Strch2 ->Strch3), Extracellular (O16G2e)
   H2O + Starch, Structure 2 (1,6-{2[1,4-Glc], [1,4-Glc]}) → D-Glucose + Maltose  (extracellular space)
   Genes: SI

7. Alpha-Amylase, Extracellular (Glygn2 -> Glygn4) (AMY2e)
   8 H2O + Glycogen, Structure 2 (Glycogenin-1,6-{7[1,4-Glc], 4[1,4-Glc]}) → 8 D-Glucose + Glycogen, Structure 4 (Glycogenin-1,6-{2[1,4-Glc], [1,4-Glc]})  (extracellular space)
   Genes: (SLC3A2) or (AMY2B) or (AMY1C) or (AMY1A) or (AMY1B) or (SLC3A1 and SLC7A9) or (AMY1A) or (AMY2A)

8. Alpha-Glucosidase, Lysosomal (MALTly), EC 3.2.1.20
   H2O + Maltose → 2 D-Glucose  (lysosome)
   Genes: GAA

9. Alpha, Alpha-Trehalase (TREH), EC 3.2.1.28
   H2O + Trehalose → 2 D-Glucose  (cytosol)
   Genes: (PGGHG) or (TREH)

10. UDPglucose 6-Dehydrogenase (UDPGD), EC 1.1.1.22
   H2O + 2 NAD+ + Uridine-5?-Diphosphate-Glucose → 3 H+ + 2 NADH + Uridine-5?-Diphosphate-Glucuronate  (cytosol)
   Genes: UGDH

11. UDPglucose Pyrophosphohydrolase (UDPGP), EC 3.6.1.45, 3.6.1.8, 3.6.1.9
   H2O + Uridine-5?-Diphosphate-Glucose → 2 H+ + D-Glucose 1-Phosphate + Uridine-5?-Monophosphate  (cytosol)
   Genes: (ENPP1) or (ENPP3) or (ENPP2)

12. 3-Phospho-D-Glyceroyl-Phosphate:Alpha-D-Glucose-1-Phosphate 6-Phosphotransferase (HMR_8585)
   D-Glucose 1-Phosphate + 3-Phospho-D-Glyceroyl Phosphate → 3-Phospho-D-Glycerate + D-Glucose 1,6-Bisphosphate  (cytosol)
   Genes: PGM2L1

13. Glycogen (Starch) Synthase (HMR_9727)
   Uridine-5?-Diphosphate-Glucose → Uridine Diphosphate + Glycogen  (cytosol)
   Genes: GYS1 or GYS2 or PPP1R3B or PPP1R3C

14. Glycogenin Self-Glucosylation (GGNG)
   Tyr-194 Of Apo-Glycogenin Protein (Primer For Glycogen Synthesis) + 8 Uridine-5?-Diphosphate-Glucose → 8 H+ + 8 Uridine Diphosphate + Primed Glycogenin (Glycogenin-8[1,4-Glc])  (cytosol)
   Genes: (GYG2) and (GYS2) or (GYS2) and (GYG1) or (GYS1) and (GYG1) or (GYG2) and (GYS1)

15. Glycogen Synthase (Ggn -> Glygn1) (GLGNS1)
   3 Uridine-5?-Diphosphate-Glucose + Primed Glycogenin (Glycogenin-8[1,4-Glc]) → 3 H+ + 3 Uridine Diphosphate + Glycogen, Structure 1 (Glycogenin-11[1,4-Glc])  (cytosol)
   Genes: (GYG2) and (GYS1) or (GYS2) and (GYG1) or (GYS1) and (GYG1) or (GYG2) and (GYS2)

16. 1, 4-Alpha-Glucan Branching Enzyme (Glygn1 -> Glygn2) (GLBRAN)
   Glycogen, Structure 1 (Glycogenin-11[1,4-Glc]) → Glycogen, Structure 2 (Glycogenin-1,6-{7[1,4-Glc], 4[1,4-Glc]})  (cytosol)
   Genes: GBE1

17. Glycogen Phosphorylase (Glygn2 -> Dxtrn) (GLPASE1)
   3 Orthophosphate + Glycogen, Structure 2 (Glycogenin-1,6-{7[1,4-Glc], 4[1,4-Glc]}) → 3 D-Glucose 1-Phosphate + Phosphorylase-Limit Dextrin (Glycogenin-1,6{4[1,4-Glc], 4[1,4-Glc]})  (cytosol)
   Genes: (PYGB) or (PYGM) or (PYGL)

18. Glycogen Debranching Enzyme (GLDBRAN)
   H2O + Phosphorylase-Limit Dextrin (Glycogenin-1,6{4[1,4-Glc], 4[1,4-Glc]}) → D-Glucose + Glycogen, Structure 3 (Glycogenin-7[1,4-Glc])  (cytosol)
   Genes: (AGL) or (AGL) or (AGL) or (AGL) or (AGL) or (AGL)

19. Glycogen Phosphorylase (Amyls -> Glc-D) (GLPASE2)
   7 H2O + Glycogen, Structure 3 (Glycogenin-7[1,4-Glc]) → 7 D-Glucose + Tyr-194 Of Apo-Glycogenin Protein (Primer For Glycogen Synthesis)  (cytosol)
   Genes: (PYGB) or (PYGL) or (PYGM)